AGORA2 Clostridium perfringens F262: Glutathione metabolism
Organism: Clostridium perfringens F262
7 reactions and 16 genes.

reaction | equation | compartment | EC | gene rule | PMID
Alanyl Aminopeptidase (Cys-Gly) | L-cysteinylglycine + H2O => L-cysteine + Glycine | cytosol | 3.4.11.1, 3.4.11.2, 3.4.11.23, 3.4.13.-, 3.4.13.18 | (HA1_RS13625 or I6G60_RS08420 or HA1_RS08375 or map) or HA1_RS14255 or HA1_RS14235 or (HA1_RS12685 or HA1_RS12145) or HA1_RS13495 | -
Gamma-Glutamylcysteine Synthetase | ATP + L-cysteine + L-glutamate => ADP + gamma-L-Glutamyl-L-cysteine + H+ + phosphate | cytosol | 6.3.2.2 | HA1_RS09295 | -
Glutathione Synthetase | ATP + gamma-L-Glutamyl-L-cysteine + Glycine => ADP + Reduced glutathione + H+ + phosphate | cytosol | 6.3.2.3 | HA1_RS09295 | -
Glutathione: 15-HPETE oxidoreductase | 15(S)-HPETE(1-) + 2 Reduced glutathione <=> Oxidized glutathione + H2O + (15S)-15-Hydroxy-5,8,11-cis-13-trans-eicosatetraenoate | cytosol | - | I6G60_RS11895 or I6G60_RS10675 | -
Glutathione Peroxidase | 2 Reduced glutathione + Hydrogen peroxide => Oxidized glutathione + 2 H2O | cytosol | 1.11.1.9 | (I6G60_RS10675 or I6G60_RS11895) or (I6G60_RS11895 or I6G60_RS10675) | -
5-Oxoproline Amidohydrolase (ATP-Hydrolysing) (Ir) | 5-oxoprolinate + ATP + 2 H2O => ADP + L-glutamate + H+ + phosphate | cytosol | 3.5.2.9 | WP_003455394.1 or HA1_RS02705 | -
trypanothione:hydroperoxide oxidoreductase | N1,N8-Bis(glutathionyl)spermidine + Hydroperoxide <=> H2O + ROH + Trypanothione disulfide | cytosol | - | WP_003480521.1 or WP_003470229.1 | -